AGORA2 Staphylococcus aureus subsp aureus 11819 97: genome-scale metabolic model of Staphylococcus aureus subsp aureus 11819 97 (version 2.01)
AGORA2 reconstructs the metabolism of human-associated microbes: drafts from KBase/ModelSEED refined with the DEMETER pipeline (Heinken et al. 2023, PMID 36658342).

The model has 1417 reactions, 1179 metabolites and 837 genes. Metabolites by compartment: cytosol 1009, extracellular space 170.

Subsystems (reactions, genes):
- Transport, extracellular: 196, 154
- Exchange/demand reaction: 187, 112
- Glycerophospholipid metabolism: 160, 22
- Fatty acid synthesis: 124, 11
- Cell wall biosynthesis: 74, 32
- Nucleotide interconversion: 67, 30
- Valine, leucine, and isoleucine metabolism: 33, 26
- Glycolysis/gluconeogenesis: 33, 32
- Ubiquinone and other terpenoid-quinone biosynthesis: 24, 10
- Arginine and proline metabolism: 24, 26
- Folate metabolism: 24, 18
- Pyrimidine synthesis: 23, 14
- Pyruvate metabolism: 22, 26
- Citric acid cycle: 21, 20
- Glycine, serine, alanine, and threonine metabolism: 21, 22
- Pentose phosphate pathway: 20, 19
- Methionine and cysteine metabolism: 19, 21
- Peptide metabolism: 18, 3
- Histidine metabolism: 17, 15
- Reactions with no subsystem: 15, 21
- Vitamin B2 metabolism: 14, 13
- Aminosugar metabolism: 13, 16
- Vitamin B12 metabolism: 11, 3
- CoA synthesis: 11, 11
- Purine synthesis: 11, 11
- Phenylalanine metabolism: 11, 13
- Purine catabolism: 10, 9
- Heme synthesis: 10, 10
- Pyrimidine catabolism: 10, 4
- NAD metabolism: 10, 8
- Galactose metabolism: 9, 6
- Drug metabolism: 9, 4
- Tryptophan metabolism: 9, 14
- Fatty acid oxidation: 9, 8
- Thiamine metabolism: 9, 9
- Lysine metabolism: 8, 9
- Alanine and aspartate metabolism: 8, 9
- Glutamate metabolism: 7, 8
- Terpenoid backbone biosynthesis: 7, 5
- Glyoxylate and dicarboxylate metabolism: 7, 9
- Glutathione metabolism: 6, 4
- Urea cycle: 6, 7
- Cholesterol metabolism: 6, 5
- Fructose and mannose metabolism: 6, 6
- Propanoate metabolism: 5, 7
- Butanoate metabolism: 5, 5
- Biotin metabolism: 5, 6
- Squalene and cholesterol synthesis: 5, 6
- Starch and sucrose metabolism: 5, 4
- Unassigned: 5, 4
- Beta-alanine metabolism: 4, 3
- Nucleotide salvage pathway: 4, 4
- Pentose and glucuronate interconversions: 3, 3
- Tetrahydrobiopterin metabolism: 3, 2
- Naphthalene degradation: 3, 1
- Inositol phosphate metabolism: 3, 1
- Tyrosine metabolism: 3, 6
- ROS detoxification: 3, 8
- Polycyclic aromatic hydrocarbon degradation: 2, 1
- Vitamin B6 metabolism: 2, 3
- Aminobenzoate degradation: 2, 2
- Methane metabolism: 2, 2
- Oxidative phosphorylation: 2, 5
- tRNA Charging: 2, 2
- Nitrogen metabolism: 2, 1
- Sulfur metabolism: 2, 4
- Benzoate degradation: 1, 1
- Miscellaneous: 1, 0
- Selenoamino acid metabolism: 1, 1
- Biosynthesis of siderophore group nonribosomal peptides: 1, 1
- Lipoate metabolism: 1, 2
- Others: 1, 1